Pentose and glucuronate interconversions in Listeria monocytogenes serotype 4b str. 02-1103
Subsystem of 1196171.3 (emmamglass/PATHGENN), a genome-scale metabolic model of Listeria monocytogenes serotype 4b str. 02-1103. It holds 7 reactions and 9 genes.
The model file names no subsystems; reactions are grouped by the subsystem or pathway that their identifiers have in BiGG, VMH, KEGG or MetaCyc, so a group may be only a fragment of its pathway.
Gene identifiers with a prefix, such as lmf:LMOf2365_1100, appear to be sequence matches in KEGG and can belong to other species.

reaction | equation | compartment | EC | gene rule | PMID
CTP:D-ribitol-5-phosphate cytidylyltransferase | Ribitol 5-phosphate + CTP <=> CDP-ribitol + PPi | cytosol | 2.7.7.40 | lmf:LMOf2365_1100 | -
Atp:L-Xylulose 1-Phosphotransferase | L-Lyxulose + ATP <=> L-Xylulose 1-phosphate + ADP + H+ | cytosol | 2.7.1.5 | lmf:LMOf2365_2839 | -
L-Xylulose 1-Phosphate Glycolaldehyde-Lyase (Glycerone-Phosphate-Forming) | L-Xylulose 1-phosphate <=> Glycerone-phosphate + Glycolaldehyde | cytosol | 4.1.2.19 | lmf:LMOf2365_2837 | -
2,3-cis-polyol(DPN) dehydrogenase (C3-5) | Xylitol + NAD <=> D-Lyxulose + NADH + H+ | cytosol | 1.1.1.9 | lmf:LMOf2365_2644 or lmf:LMOf2365_2643 or lmf:LMOf2365_0535 | -
D-Ribitol-5-phosphate:NADP+ 2-oxidoreductase | NADP + Ribitol 5-phosphate <=> NADPH + H+ + D-Ribulose5-phosphate | cytosol | 1.1.1.137, 1.1.1.405 | lmf:LMOf2365_1101 | -
GALU | UTP + Glucose-1-phosphate <=> PPi + UDP-glucose | cytosol | 2.7.7.9 | lmf:LMOf2365_1099 | -
D-xylose:NADP+ 1-oxidoreductase | beta-D-Xylose + NADP <=> D-Xylonolactone + NADPH + H+ | cytosol | 1.1.1.179 | ppeo:ABE82_04575 | -

Genes: lmf:LMOf2365_1100, lmf:LMOf2365_2839, lmf:LMOf2365_2644, lmf:LMOf2365_2643, lmf:LMOf2365_0535, lmf:LMOf2365_2837, lmf:LMOf2365_1101, lmf:LMOf2365_1099, ppeo:ABE82_04575